1689.18 (emmamglass/PATHGENN): Starch and sucrose metabolism
Organism: Bifidobacterium dentium
16 reactions and 45 genes.
The model file names no subsystems; reactions are grouped by the subsystem or pathway that their identifiers have in BiGG, VMH, KEGG or MetaCyc, so a group may be only a fragment of its pathway.
The model names genes by KEGG entries, such as aarg:Aargi30884_05980. These are probably homologs, not this organism's own genes.

reaction | equation | compartment | EC | gene rule | PMID
beta-D-Glucose 1-phosphate 1,6-phosphomutase | beta-D-Glucose 1-phosphate ⇌ beta-D-Glucose 6-phosphate | cytosol | 5.4.2.6 | aarg:Aargi30884_05980 or mbu:Mbur_1556 | -
D-Glucoside glucohydrolase | D-Glucoside + H2O ⇌ ROH + D-Glucose | cytosol | 3.2.1.21 | noa:BKM31_32915 or bsca:BBSC_2550 or bde:BDP_1676 or bdn:BBDE_1586 or bde:BDP_0949 or blf:BLIF_1964 or bde:BDP_2259 or now:GBF35_11770 or bde:BDP_2151 or bde:BDP_0511 or bde:BDP_0124 or bde:BDP_2254 or bde:BDP_0220 or bde:BDP_2213 or bde:BDP_1657 or bad:BAD_1611 or bde:BDP_0208 or bde:BDP_2253 | -
Cellobiose Glucohydrolase | CELB + H2O ⇌ 2 beta-D-Glucose | cytosol | 3.2.1.21 | noa:BKM31_32915 or bsca:BBSC_2550 or bde:BDP_1676 or bdn:BBDE_1586 or bde:BDP_0949 or blf:BLIF_1964 or bde:BDP_2259 or now:GBF35_11770 or bde:BDP_2151 or bde:BDP_0511 or bde:BDP_0124 or bde:BDP_2254 or bde:BDP_0220 or bde:BDP_2213 or bde:BDP_1657 or bad:BAD_1611 or bde:BDP_0208 or bde:BDP_2253 | -
Isomaltose 6-alpha-D-glucanohydrolase | Brachiose + H2O ⇌ beta-D-Glucose + ALPHA-D-GLUCOSE | cytosol | 3.2.1.10 | bde:BDP_2221 | -
Cellobiose:Phosphate Alpha-D-Glucosyltransferase | Glucose-1-phosphate + beta-D-Glucose → beta-Cellobiose + Phosphate | cytosol | 2.4.1.20 | bde:BDP_2127 | -
maltose glucohydrolase | Maltose + H2O ⇌ 2 ALPHA-D-GLUCOSE | cytosol | 3.2.1.20 | ane:AN27039_2097 or bde:BDP_0624 or bde:BDP_2200 or bde:BDP_2202 or gsr:GS3922_12440 or gwc:GWCH70_0704 or bde:BDP_0111 or fjo:Fjoh_4430 or cagg:HYG79_14180 | -
R06088 | H2O + Sucrose ⇌ FRUCTOSE + ALPHA-D-GLUCOSE | cytosol | 3.2.1.20, 3.2.1.26, 3.2.1.48 | ane:AN27039_2097 or bde:BDP_0624 or bde:BDP_2200 or bde:BDP_2202 or bdn:BBDE_2039 or gsr:GS3922_12440 or gwc:GWCH70_0704 or bde:BDP_0111 or fjo:Fjoh_4430 or cagg:HYG79_14180 or kpj:N559_3834 or bde:BDP_1603 | -
Hexokinase | ATP + FRUCTOSE ⇌ ADP + H+ + 6-O-phosphonato-beta-D-fructofuranose | cytosol | 2.7.1.1, 2.7.1.4 | bde:BDP_1534 | -
rxn11965 | TRHL + Protein N-pros-phosphohistidine ⇌ Trehalose 6-phosphate + Protein histidine | cytosol | 2.7.1.69 | bde:BDP_1930 | -
Protein-N(pai)-phosphohistidine:sugar N(pai)-phosphotransferase | Maltose + Protein N-pros-phosphohistidine ⇌ maltose-6-phosphate + Protein histidine | cytosol | 2.7.1.69 | bde:BDP_1930 | -
R06212 | Sucrose + Protein N-pros-phosphohistidine ⇌ 6-Phosphosucrose + Protein histidine | cytosol | 2.7.1.69 | smu:SMU_1841 | -
Beta-Fructofuranosidase | 6-Phosphosucrose + H2O ⇌ D-glucose-6-phosphate + D-Fructose | cytosol | 3.2.1.26 | bdn:BBDE_2039 or kpj:N559_3834 or bde:BDP_1603 | -
Sucrose:Phosphate Alpha-D-Glucosyltransferase | Phosphate + Sucrose ⇌ D-Fructose + Glucose-1-phosphate | cytosol | 2.4.1.7 | bde:BDP_0109 | -
1,4-alpha-D-Glucan:orthophosphate alpha-D-glucosyltransferase | Amylose + Glucose-1-phosphate ⇌ Starch + Phosphate | cytosol | 2.4.1.1 | bde:BDP_2195 or bde:BDP_0029 or bdn:BBDE_0986 or bde:BDP_2201 or bde:BDP_0418 | -
Adenosine Diphosphate Glucose Pyrophosphorylase | ATP + Glucose-1-phosphate → ADPglucose + PPi | cytosol | 2.7.7.27 | bde:BDP_1037 | -
Udp-Glucuronate Decarboxylase | H+ + UDPglucuronate → UDP-xylose + CO2 | cytosol | 4.1.1.35 | bdn:BBDE_1930 | -

Genes: aarg:Aargi30884_05980, mbu:Mbur_1556, noa:BKM31_32915, bsca:BBSC_2550, bde:BDP_1676, bdn:BBDE_1586, bde:BDP_0949, blf:BLIF_1964, bde:BDP_2259, now:GBF35_11770, bde:BDP_2151, bde:BDP_0511, bde:BDP_0124, bde:BDP_2254, bde:BDP_0220, bde:BDP_2213, bde:BDP_1657, bad:BAD_1611, bde:BDP_0208, bde:BDP_2253, ane:AN27039_2097, bde:BDP_0624, bde:BDP_2200, bde:BDP_2202, gsr:GS3922_12440, gwc:GWCH70_0704, bde:BDP_0111, fjo:Fjoh_4430, cagg:HYG79_14180, bdn:BBDE_2039, kpj:N559_3834, bde:BDP_1603, bde:BDP_1930, bde:BDP_2195, bde:BDP_0029, bdn:BBDE_0986, bde:BDP_2201, bde:BDP_0418, bde:BDP_2221, smu:SMU_1841, bde:BDP_1534, bde:BDP_1037, bde:BDP_0109, bde:BDP_2127, bdn:BBDE_1930